One subsystem of filtered-Reactions.tbl (DriesClose/Validation-PaRMMoSaHN), a genome-scale metabolic model of an organism or community that the file does not name: 24 reactions and 4 genes.

1. Succinyl-CoA:acetyl-CoA C-acyltransferase, EC 2.3.1.9, 2.3.1.16
   CoA + 3-Oxoadipyl-CoA => Acetyl-CoA + Succinyl-CoA  (cytosol)
   Genes: NOEMGP_10645 or NOEMGP_14215 or NOEMGP_15040

2. acetyl-CoA:propanoyl-CoA 2-C-acetyltransferase, EC 2.3.1.9, 2.3.1.16
   Acetyl-CoA + Propionyl-CoA <=> CoA + 2-Methylacetoacetyl-CoA  (cytosol)
   Genes: NOEMGP_10645 or NOEMGP_14215 or NOEMGP_15040

3. butanoyl-CoA:acetyl-CoA C-butanoyltransferase, EC 2.3.1.9, 2.3.1.16
   Acetyl-CoA + Butyryl-CoA <=> CoA + 3-Oxohexanoyl-CoA  (cytosol)
   Genes: NOEMGP_10645 or NOEMGP_14215 or NOEMGP_15040

4. Octanoyl-CoA:acetyl-CoA C-acyltransferase, EC 2.3.1.9, 2.3.1.16
   Acetyl-CoA + Octanoyl-CoA <=> CoA + 3-Oxodecanoyl-CoA  (cytosol)
   Genes: NOEMGP_10645 or NOEMGP_14215 or NOEMGP_15040

5. myristoyl-CoA:acetylCoA C-myristoyltransferase, EC 2.3.1.9, 2.3.1.16
   Acetyl-CoA + Myristoyl-CoA <=> CoA + 3-Oxopalmitoyl-CoA  (cytosol)
   Genes: NOEMGP_10645 or NOEMGP_14215 or NOEMGP_15040

6. Decanoyl-CoA:acetyl-CoA C-acyltransferase, EC 2.3.1.9, 2.3.1.16
   Acetyl-CoA + Decanoyl-CoA <=> CoA + 3-Oxododecanoyl-CoA  (cytosol)
   Genes: NOEMGP_10645 or NOEMGP_14215 or NOEMGP_15040

7. Hexanoyl-CoA:acetyl-CoA C-acyltransferase, EC 2.3.1.9, 2.3.1.16
   Acetyl-CoA + Hexanoyl-CoA <=> CoA + 3-Oxooctanoyl-CoA  (cytosol)
   Genes: NOEMGP_10645 or NOEMGP_14215 or NOEMGP_15040

8. rxn03796, EC 2.3.1.9, 2.3.1.16
   CoA + Benzoyl acetyl-CoA <=> H+ + Acetyl-CoA + Benzoyl-CoA  (cytosol)
   Genes: NOEMGP_10645 or NOEMGP_14215 or NOEMGP_15040

9. Acyl-CoA:acetyl-CoA C-acyltransferase, EC 2.3.1.9, 2.3.1.16
   Acetyl-CoA + Acyl-CoA <=> CoA + 3-Oxoacyl-CoA  (cytosol)
   Genes: NOEMGP_10645 or NOEMGP_14215 or NOEMGP_15040

10. Lauroyl-CoA:acetyl-CoA C-acyltransferase, EC 2.3.1.9, 2.3.1.16
   Acetyl-CoA + Lauroyl-CoA <=> CoA + 3-Oxotetradecanoyl-CoA  (cytosol)
   Genes: NOEMGP_10645 or NOEMGP_14215 or NOEMGP_15040

11. rxn07681, EC 2.3.1.9, 2.3.1.16
   Acetyl-CoA + OPC6-CoA <=> CoA + 3-Oxo-OPC8-CoA  (cytosol)
   Genes: NOEMGP_10645 or NOEMGP_14215 or NOEMGP_15040

12. rxn07685, EC 2.3.1.9, 2.3.1.16
   Acetyl-CoA + OPC4-CoA <=> CoA + 3-Oxo-OPC6-CoA  (cytosol)
   Genes: NOEMGP_10645 or NOEMGP_14215 or NOEMGP_15040

13. rxn07689, EC 2.3.1.9, 2.3.1.16
   Acetyl-CoA + (+)-7-Isojasmonic acid CoA <=> CoA + 3-Oxo-OPC4-CoA  (cytosol)
   Genes: NOEMGP_10645 or NOEMGP_14215 or NOEMGP_15040

14. rxn07727, EC 2.3.1.9, 2.3.1.16
   Acetyl-CoA + (4Z,7Z,10Z,13Z,16Z,19Z)-Docosahexaenoyl-CoA <=> CoA + (6Z,9Z,12Z,15Z,18Z,21Z)-3-Oxotetracosahexa-6,9,12,15,18,21-enoyl-CoA  (cytosol)
   Genes: NOEMGP_10645 or NOEMGP_14215 or NOEMGP_15040

15. rxn07743, EC 2.3.1.9, 2.3.1.16
   Acetyl-CoA + (4Z,7Z,10Z,13Z,16Z)-Docosapentaenoyl-CoA <=> CoA + (6Z,9Z,12Z,15Z,18Z)-3-Oxotetracosapenta-6,9,12,15,18-enoyl-CoA  (cytosol)
   Genes: NOEMGP_10645 or NOEMGP_14215 or NOEMGP_15040

16. 7-methyl-3-oxo-6-octenoyl-CoA:acetyl-CoA C-acyltransferase, EC 2.3.1.9, 2.3.1.16
   CoA + 7-Methyl-3-oxo-6-octenoyl-CoA <=> Acetyl-CoA + 5-Methylhex-4-enoyl-CoA  (cytosol)
   Genes: NOEMGP_10645 or NOEMGP_14215 or NOEMGP_15040

17. 3-methylcrotonyl-CoA:acetyl-CoA C-acyltransferase, EC 2.3.1.9, 2.3.1.16
   CoA + 5-Methyl-3-oxo-4-hexenoyl-CoA <=> H+ + Acetyl-CoA + Dimethylacryloyl-CoA  (cytosol)
   Genes: NOEMGP_10645 or NOEMGP_14215 or NOEMGP_15040

18. acetyl-CoA C-acyltransferase, putative / 3-ketoacyl-CoA thiolase, putative, EC 2.3.1.9, 2.3.1.16
   CoA + 3alpha,7alpha-Dihydroxy-5beta-24-oxocholestanoyl-CoA => Propionyl-CoA + Chenodeoxyglycocholoyl-CoA  (cytosol)
   Genes: NOEMGP_10645 or NOEMGP_14215 or NOEMGP_15040

19. 3-ketoacyl-CoA thiolase, EC 2.3.1.9, 2.3.1.16
   CoA + 3-Oxostearoyl-CoA => H+ + Acetyl-CoA + Palmitoyl-CoA  (cytosol)
   Genes: NOEMGP_10645 or NOEMGP_14215 or NOEMGP_15040

20. acyl-CoA oxidase (hexadecanoyl-CoA), peroxisomal, EC 1.3.3.6
   O2 + Palmitoyl-CoA => H2O2 + (2E)-Hexadecenoyl-CoA  (cytosol)
   Genes: NOEMGP_14465

21. acyl-CoA oxidase (octadecanoyl-CoA), peroxisomal, EC 1.3.3.6
   H+ + O2 + strcoa => H2O2 + (2E)-Octadecenoyl-CoA  (cytosol)
   Genes: NOEMGP_14465

22. acyl-CoA oxidase, EC 1.3.3.6
   O2 + Myristoyl-CoA => H2O2 + (2E)-Tetradecenoyl-CoA  (cytosol)
   Genes: NOEMGP_14465

23. acyl-CoA oxidase (dodecanoyl-CoA), peroxisomal, EC 1.3.3.6
   O2 + Lauroyl-CoA => H2O2 + (2E)-Dodecenoyl-CoA  (cytosol)
   Genes: NOEMGP_14465

24. acyl-CoA oxidase (decanoyl-CoA), peroxisomal, EC 1.3.3.6
   O2 + Decanoyl-CoA => H2O2 + (2E)-Decenoyl-CoA  (cytosol)
   Genes: NOEMGP_14465

Subsystem: 10-cis-heptadecenoyl-CoA degradation (yeast)